One subsystem of ZS_bin_17_pep (JianfengLiu1/Biohydrogen_GEMs_iMeta), a genome-scale metabolic model of an organism or community that the file does not name: 11 reactions and 6 genes.
The model file names no subsystems; reactions are grouped by the subsystem or pathway that their identifiers have in BiGG, VMH, KEGG or MetaCyc, so a group may be only a fragment of its pathway.

- H2O + Two linked disacharide pentapeptide and tripeptide murein units (uncrosslinked, middle of chain) -> D-Alanine + Two linked disacharide tetrapeptide and tripeptide murein units (uncrosslinked, middle of chain) in the periplasm. Murein D,D-carboxypeptidase (murein5p3p) (periplasm) (EC 3.4.16.4), encoded by ZS_bin_17_GM000488. MetaNetX MNXR143209.
- 2 Undecaprenyl-diphospho-N-acetylmuramoyl-(N-acetylglucosamine)-L-ala-D-glu-meso-2,6-diaminopimeloyl-D-ala-D-ala [cytosol] -> 2 H+ [cytosol] + Two linked disacharide pentapeptide murein units (uncrosslinked, middle of chain) [periplasm] + 2 Undecaprenyl diphosphate [cytosol]. Murein polymerizing transglycosylase, encoded by ZS_bin_17_GM000815 or ZS_bin_17_GM001064 or ZS_bin_17_GM001592 or (ZS_bin_17_GM000088 and ZS_bin_17_GM000815) or (ZS_bin_17_GM000815 and ZS_bin_17_GM001064). MetaNetX MNXR143249.
- Two linked disacharide pentapeptide murein units (uncrosslinked, middle of chain) -> D-Alanine + Two disacharide linked murein units, pentapeptide crosslinked tetrapeptide (A2pm->D-ala) (middle of chain) in the periplasm. Murein crosslinking transpeptidase 1A:(A2pm->D-ala) (periplasm), encoded by ZS_bin_17_GM000814. MetaNetX MNXR101426.
- H2O + Two disacharide linked murein units, pentapeptide crosslinked tetrapeptide (A2pm->D-ala) (middle of chain) -> D-Alanine + Two disacharide linked murein units, tetrapeptide corsslinked tetrapeptide (A2pm->D-ala) (middle of chain) in the periplasm. Murein D,D-carboxypeptidase (murein5px4p) (periplasm) (EC 3.4.16.4), encoded by ZS_bin_17_GM000488. MetaNetX MNXR143206.
- Two linked disacharide pentapeptide murein units (uncrosslinked, middle of chain) -> D-Alanyl-D-alanine + Two disacharide linked murein units, pentapeptide corsslinked tripeptide (A2pm->A2pm) (middle of chain) in the periplasm. Murein crosslinking transpeptidase 1B:(A2pm->A2pm) (periplasm), encoded by ZS_bin_17_GM000814. MetaNetX MNXR143204.
- H2O + Two linked disacharide pentapeptide murein units (uncrosslinked, middle of chain) -> D-Alanine + Two linked disacharide pentapeptide and tetrapeptide murein units (uncrosslinked, middle of chain) in the periplasm. Murein D,D-carboxypeptidase (murein5p5p) (periplasm) (EC 3.4.16.4), encoded by ZS_bin_17_GM000488. MetaNetX MNXR101431.
- H2O + Two linked disacharide pentapeptide and tetrapeptide murein units (uncrosslinked, middle of chain) -> D-Alanine + Two linked disacharide tetrapeptide murein units (uncrosslinked, middle of chain) in the periplasm. Murein D,D-carboxypeptidase (murein5p4p) (periplasm) (EC 3.4.16.4), encoded by ZS_bin_17_GM000488. MetaNetX MNXR143208.
- H2O + Two linked disacharide tetrapeptide murein units (uncrosslinked, middle of chain) -> D-Alanine + Two linked disacharide tetrapeptide and tripeptide murein units (uncrosslinked, middle of chain) in the periplasm. Murein L,D-carboxypeptidase (murein4p4p) (periplasm) (EC 3.4.17.13), no gene assigned. MetaNetX MNXR143238.
- Two linked disacharide pentapeptide murein units (uncrosslinked, middle of chain) [periplasm] + Undecaprenyl-diphospho-N-acetylmuramoyl-(N-acetylglucosamine)-L-ala-D-glu-meso-2,6-diaminopimeloyl-D-ala-D-ala [cytosol] -> H+ [cytosol] + Three linked disacharide pentapeptide murein units (uncrosslinked, middle of chain) [periplasm] + Undecaprenyl diphosphate [cytosol]. Murein polymerizing transglycosylase 2 (three linked units), encoded by ZS_bin_17_GM000815 or ZS_bin_17_GM001064 or (ZS_bin_17_GM000088 and ZS_bin_17_GM000815) or (ZS_bin_17_GM000815 and ZS_bin_17_GM001064). MetaNetX MNXR143250.
- Three linked disacharide pentapeptide murein units (uncrosslinked, middle of chain) -> 2 D-Alanine + Three disacharide linked murein units (pentapeptide crosslinked tetrapeptide (A2pm->D-ala) tetrapeptide corsslinked tetrapeptide (A2pm->D-ala)) (middle of chain) in the periplasm. Murein crosslinking transpeptidase 1A:(A2pm->D-ala) (periplasm), encoded by ZS_bin_17_GM000814. MetaNetX MNXR143205.
- H2O + Three disacharide linked murein units (pentapeptide crosslinked tetrapeptide (A2pm->D-ala) tetrapeptide corsslinked tetrapeptide (A2pm->D-ala)) (middle of chain) -> D-Alanine + Three disacharide linked murein units (tetrapeptide crosslinked tetrapeptide (A2pm->D-ala) & tetrapeptide corsslinked tetrapeptide (A2pm->D-ala)) (middle of chain) in the periplasm. Murein D,D-carboxypeptidase (murein5px4px4p) (periplasm) (EC 3.4.16.4), encoded by ZS_bin_17_GM000488. MetaNetX MNXR143207.

Subsystem: Murein Biosynthesis